One subsystem of iRS1597 (DanniD3/REI601M_lokaverkefni), a genome-scale metabolic model of Arabidopsis thaliana: 5 reactions and 3 genes.
The model file names no subsystems; reactions are grouped by the subsystem or pathway that their identifiers have in BiGG, VMH, KEGG or MetaCyc, so a group may be only a fragment of its pathway.

1. (S)-3-Hydroxybutanoyl-CoA:NADP+ oxidoreductase
   H+ + Acetoacetyl-CoA + NADPH <-> NADP+ + (S)-3-Hydroxybutanoyl-CoA  (cytoplasm)
   Genes: AT3G15290

2. 4-oxalocrotonate tautomerase
   2-Hydroxymuconate -> (Z)-5-Oxohex-2-enedioate  (cytoplasm)

3. R04223[c]
   CO2 + 4-Hydroxy-2-oxopentanoate -> H2O + H+ + (Z)-5-Oxohex-2-enedioate  (cytoplasm)
   Genes: AT4G09520

4. dicarboxylate 3oxoacyl-coa thiolase (c7:0)
   CoA + 3-Oxopimeloyl-CoA -> Acetyl-CoA + Glutaryl-CoA  (cytoplasm)
   Genes: CTF7 [AT4G31400]

5. Glutaryl-CoA:(acceptor) 2,3-oxidoreductase
   Glutaryl-CoA + Hydrogen-acceptor -> Hydrogen-donor + Glutaconyl-1-CoA  (cytoplasm)

Subsystem: Benzoate degradation